One subsystem of Model Exported from COBRA Toolbox (emilpaulitz/PCM), a genome-scale metabolic model of an organism or community that the file does not name: 6 reactions and 2 genes.

1. ent-copalyl-diphosphate lyase, EC 5.5.1.13
   3 H+, proton + Geranylgeranyl_diphosphate + 28.708 prot_Q38802 -> ent-Copalyl diphosphate  (chloroplast)
   Genes: At4g02780
   Note: Imported from aragem model, gpr from Uniprot

2. ent-copalyl-diphosphate diphosphate-lyase, EC 4.2.3.19
   ent-Copalyl diphosphate + 1140.23 prot_Q9SAK2 -> Diphosphate, Pyrophosphate + 3 H+, proton + ent-Kaurene  (chloroplast)
   Genes: At1g79460
   Note: Imported from aragem model, gpr from Uniprot

3. 9alpha-copalyl-diphosphate lyase (decyclizing), EC 5.5.1.14
   3 H+, proton + Geranylgeranyl_diphosphate + 0.447846 prot_standard -> 9alpha-Copalyl diphosphate  (chloroplast)
   Note: Imported from aragem model, gpr from Uniprot

4. 9alpha-copalyl-diphosphate diphosphate-lyase (9beta-pimara-7,15-diene-forming), EC 4.2.3.35
   9alpha-Copalyl diphosphate + 0.447846 prot_standard -> Diphosphate, Pyrophosphate + 3 H+, proton + 9beta-Pimara-7,15-diene  (chloroplast)
   Note: Imported from aragem model, gpr from Uniprot

5. ent-copalyl-diphosphate diphosphate-lyase [ent-sandaracopimara-8(14),15-diene-forming], EC 4.2.3.29
   ent-Copalyl diphosphate + 0.447846 prot_standard -> Diphosphate, Pyrophosphate + 3 H+, proton + (+)-Sandaracopimaradiene  (chloroplast)
   Note: Imported from aragem model, gpr from Uniprot

6. ent-copalyl-diphosphate diphosphate-lyase (cyclizing, ent-isokaurene-forming), EC 4.2.3.103
   ent-Copalyl diphosphate + 0.447846 prot_standard -> Diphosphate, Pyrophosphate + 3 H+, proton + ent-Isokaurene  (chloroplast)
   Note: Imported from aragem model, gpr from Uniprot

Genes: At4g02780, At1g79460

Subsystem: Diterpenoid biosynthesis